Biotin metabolism in Yarrowia lipolytica CLIB122
Subsystem of blankName (JBiaggi/GECKO), a genome-scale metabolic model of Yarrowia lipolytica CLIB122. It holds 6 reactions and 3 genes.

1. 8-amino-7-oxononanoate synthase (94)
   L-alanine + pimeloyl-CoA + 0.844042 prot_standard => 4 H+_p+1 + 8-amino-7-oxononanoate + CoA + CO2  (cytoplasm)

2. biotin synthase (reversible) (229_REV)
   2 H+_p+1 + biotin + 20.969 prot_Q6C903 => dethiobiotin + polysulphur  (cytoplasm)
   Genes: YALI0D15400g

3. biotin synthase (229)
   dethiobiotin + polysulphur + 0.846603 prot_Q6C903 => 2 H+_p+1 + biotin  (cytoplasm)
   Genes: YALI0D15400g

4. biotin-[acetyl-CoA-carboxylase] ligase (230)
   H+_p+1 + ATP + biotin + 4.15438e-05 prot_Q6C416 => diphosphate + biotinyl-5'-AMP  (cytoplasm)
   Genes: YALI0E30591g

5. dethiobiotin synthase (reversible) (335_REV)
   3 H+_p+1 + ADP + dethiobiotin + phosphate => ATP + 7,8-diaminononanoate + CO2  (cytoplasm)
   Genes: YALIUNK1

6. dethiobiotin synthase (335)
   ATP + 7,8-diaminononanoate + CO2 => 3 H+_p+1 + ADP + dethiobiotin + phosphate  (cytoplasm)
   Genes: YALIUNK1